A KEGG organism pathway
Organism: Ruminococcus sp. FMB-CY1 (Prokaryotes > Bacteria > Clostridia > Ruminococcus)
Derived from the reference map by orthology, which does not show that the pathway is active here.
Only part of this genome's gene assignments is listed here.

[Genes]
* ligA (LCN94_04405): DNA ligase (NAD+) [K01972; EC 6.5.1.2]
* dnaB (LCN94_06365): replicative DNA helicase [K02314; EC 5.6.2.3]
* dnaG (LCN94_07735): DNA primase [K02316; EC 2.7.7.101]
* polA (LCN94_08625): DNA polymerase I [K02335; EC 2.7.7.7]
* dnaN (LCN94_00010): DNA polymerase III subunit beta [K02338; EC 2.7.7.7]
* holA (LCN94_08510): DNA polymerase III subunit delta [K02340; EC 2.7.7.7]
* dnaX (LCN94_10380): DNA polymerase III subunit gamma/tau [K02343; EC 2.7.7.7]
* rnhA (LCN94_06385): ribonuclease HI [K03469; EC 3.1.26.4]

Name of this pathway: DNA replication - Ruminococcus sp. FMB-CY1
KEGG pathway ruc03030
Class: Genetic Information Processing > Replication and repair
